mupirocin biosynthesis in an organism or community that the file does not name
Subsystem of BL7 (wtscott31/megasphaera-mjr8396c-gem), a genome-scale metabolic model of an organism or community that the file does not name. It holds 3 reactions and 3 genes.

- Malonyl-CoA + ACP => CoA + Malonyl-acyl-carrierprotein- in the cytosol. Malonyl-CoA:[acyl-carrier-protein] S-malonyltransferase (EC 2.3.1.39), encoded by APHX01000032_1_16 or APHX01000032_1_17.
- H+ + Malonyl-acyl-carrierprotein- => CO2 + Acetyl-ACP in the cytosol. malonyl-[acyl-carrier-protein] carboxy-lyase (EC 2.3.1.-, 2.3.1.41, 4.1.1.-), no gene assigned.
- Acetyl-CoA + dTDP-4-amino-4,6-dideoxy-D-galactose => H+ + CoA + dTDP-4-acetamido-4,6-dideoxy-D-galactose in the cytosol. dTDP-4-amino-4,6-dideoxy-D-glucose acetyltransferase (EC 2.3.1.39), encoded by APHX01000032_1_17 or APHX01000046_1_43.